Porphyrin and chlorophyll metabolism in Allochromatium vinosum (strain ATCC 17899 / DSM 180 / NBRC 103801 / D)
Subsystem of Path2Models BMID000000140973, a genome-scale metabolic model of Allochromatium vinosum (strain ATCC 17899 / DSM 180 / NBRC 103801 / D). It holds 67 reactions and 89 genes.
The model assigns no subsystems; reactions are grouped by the KEGG pathway of their KEGG reaction, so a group may be only a fragment of its pathway. Arrows are two-way because the pipeline did not curate directions.

1. R06271
   2 H(+) + divinyl protochlorophyllide a <=> monovinyl protochlorophyllide a  (intracellular)
   Genes: Alvin_2632

2. ATP-dependent ferredoxin:protochlorophyllide-a 7,8-oxidoreductase, EC 1.3.7.7
   reduced ferredoxin + 2 ATP + chlorophyllide a <=> oxidized ferredoxin + 2 ADP + 2 phosphate + monovinyl protochlorophyllide a  (intracellular)
   Genes: Alvin_2639 or Alvin_2641 or Alvin_2642 or MetaCyc_GCJK_2701_MONOMER or MetaCyc_GCJK_2702_MONOMER

3. chlorophyllide-a:NADP+ oxidoreductase, EC 1.3.1.33, 1.3.1.75
   H(+) + NADPH + divinyl protochlorophyllide a <=> NADP(+) + monovinyl protochlorophyllide a  (intracellular)
   Genes: Alvin_2632

4. Chlorophyllide-a:NADP+ 7,8-oxidoreductase, EC 1.3.1.33
   H(+) + NADPH + monovinyl protochlorophyllide a <=> NADP(+) + chlorophyllide a  (intracellular)
   Genes: Alvin_2639 or Alvin_2641 or Alvin_2642

5. chlorophyllide-a:phytyl-diphosphate phytyltransferase, EC 2.5.1.62, 3.1.1.14
   H(+) + diphosphate(3-) + chlorophyll a <=> H(+) + chlorophyllide a + Phytyl diphosphate  (intracellular)
   Genes: Alvin_2645 or MetaCyc_GCJK_2705_MONOMER

6. 3-vinylbacteriochlorophyllide-a:ferredoxin oxidoreductase
   reduced ferredoxin + chlorophyllide a <=> 3-Vinylbacteriochlorophyllide a + oxidized ferredoxin  (intracellular)
   Genes: Alvin_2556 or Alvin_2561 or Alvin_2562

7. 3-hydroxyethylbacteriochlorophyllide-a hydro-lyase (3-vinylbacteriochlorophyllide-a-forming), EC 4.2.1.-
   3-Vinylbacteriochlorophyllide a + H2O <=> 3-Hydroxyethylbacteriochlorophyllide a  (intracellular)
   Genes: Alvin_2643

8. 3-hydroxyethylbacteriochlorophyllide-a:ferredoxin oxidoreductase
   reduced ferredoxin + 3-hydroxyethylchlorophyllide a <=> oxidized ferredoxin + 3-Hydroxyethylbacteriochlorophyllide a  (intracellular)
   Genes: Alvin_2556 or Alvin_2561 or Alvin_2562

9. R09055, EC 1.-.-.-
   3-Hydroxyethylbacteriochlorophyllide a <=> Bacteriochlorophyllide a  (intracellular)
   Genes: Alvin_2563

10. R09058
   3 H(+) + H(+) + Geranylgeranyl diphosphate + 3 NADPH + Bacteriochlorophyllide a <=> diphosphate(3-) + bacteriochlorophyll a + 3 NADP(+)  (intracellular)
   Genes: Alvin_2645 or Alvin_2646

11. L-glutamate-semialdehyde: NADP+ oxidoreductase(L-glutamyl-tRNA(Glu)-forming), EC 1.2.1.70
   H(+) + NADPH + L-glutamyl-tRNA(Glu) <=> (S)-4-amino-5-oxopentanoic acid zwitterion + NADP(+) + tRNA(Glu)  (intracellular)
   Genes: Alvin_2385 or MetaCyc_GCJK_2436_MONOMER

12. (S)-4-Amino-5-oxopentanoate 4,5-aminomutase, EC 5.4.3.8
   5-aminolevulinate <=> (S)-4-amino-5-oxopentanoic acid zwitterion  (intracellular)
   Genes: Alvin_0103 or MetaCyc_GCJK_103_MONOMER

13. R05812, EC 1.3.1.54
   H(+) + cobalt-precorrin-6A + NADPH <=> NADP(+) + cobalt-dihydro-precorrin 6  (intracellular)
   Genes: Alvin_1078

14. precorrin-6Y:NADP+ oxidoreductase, EC 1.3.1.54
   H(+) + H(+) + precorrin-6A + NADPH <=> NADP(+) + precorrin-6B  (intracellular)
   Genes: Alvin_1078

15. R09057
   3 H(+) + Bacteriochlorophyllide b + Geranylgeranyl diphosphate + 3 NADPH <=> diphosphate(3-) + 3 NADP(+) + Bacterio-chlorophyll b  (intracellular)
   Genes: Alvin_2645 or Alvin_2646

16. magnesium-protoporphyrin-IX 13-monomethyl ester,NADPH:oxygen oxidoreductase (hydroxylating), EC 1.14.13.81
   H2O + NADP(+) + 131-hydroxy-magnesium-protoporphyrin IX 13-monomethyl ester <=> H(+) + dioxygen + NADPH + magnesium-protoporphyrin IX 13-monomethyl ester  (intracellular)
   Genes: Alvin_2224

17. R06268
   H2O + an oxidized electron acceptor + magnesium-protoporphyrin IX 13-monomethyl ester <=> AH2 + 131-hydroxy-magnesium-protoporphyrin IX 13-monomethyl ester  (intracellular)
   Genes: Alvin_2224

18. R06270
   AH2 + divinyl protochlorophyllide a <=> an oxidized electron acceptor + 131-oxo-magnesium-protoporphyrin IX 13-monomethyl ester  (intracellular)
   Genes: Alvin_2224

19. R06269
   AH2 + 131-oxo-magnesium-protoporphyrin IX 13-monomethyl ester <=> an oxidized electron acceptor + 131-hydroxy-magnesium-protoporphyrin IX 13-monomethyl ester  (intracellular)
   Genes: Alvin_2224

20. magnesium-protoporphyrin-IX 13-monomethyl ester,NADPH:oxygen oxidoreductase (hydroxylating), EC 1.14.13.81
   2 H2O + NADP(+) + 131-oxo-magnesium-protoporphyrin IX 13-monomethyl ester <=> H(+) + dioxygen + NADPH + 131-hydroxy-magnesium-protoporphyrin IX 13-monomethyl ester  (intracellular)
   Genes: Alvin_2224

21. Coproporphyrinogen:oxygen oxidoreductase(decarboxylating), EC 1.3.3.3
   2 H(+) + dioxygen + coproporphyrinogen III(4-) <=> 2 CO(2) + 2 H2O + protoporphyrinogen(2-)  (intracellular)
   Genes: Alvin_2611 or Alvin_1422 or Alvin_1684 or Alvin_1971 or Alvin_2633 or Alvin_3049 or MetaCyc_GCJK_2671_MONOMER

22. coproporphyrinogen-III:S-adenosyl-L-methionine oxidoreductase(decarboxylating), EC 1.3.99.22
   2 CO(2) + 2 5'-deoxyadenosine + protoporphyrinogen(2-) + 2 L-methionine zwitterion <=> 2 S-adenosyl-L-methionine + coproporphyrinogen III(4-)  (intracellular)
   Genes: Alvin_1422 or Alvin_1684 or Alvin_1971 or Alvin_2633 or Alvin_3049 or Alvin_2611 or MetaCyc_GCJK_1441_MONOMER or MetaCyc_GCJK_1710_MONOMER or MetaCyc_GCJK_2008_MONOMER or MetaCyc_GCJK_2693_MONOMER or MetaCyc_GCJK_3114_MONOMER

23. S-adenosyl-L-methionine:magnesium-protoporphyrin-IX O-methyltransferase, EC 2.1.1.11
   S-adenosyl-L-homocysteine + magnesium-protoporphyrin IX 13-monomethyl ester <=> S-adenosyl-L-methionine + Mg-protoporphyrin  (intracellular)
   Genes: Alvin_2638 or MetaCyc_GCJK_2698_MONOMER

24. S-adenosyl-L-methionine:uroporphyrin-III C-methyltransferase, EC 2.1.1.107
   H(+) + 2 S-adenosyl-L-homocysteine + dihydrosirohydrochlorin <=> 2 S-adenosyl-L-methionine + uroporphyrinogen III(8-)  (intracellular)
   Genes: Alvin_2598

25. S-adenosyl-L-methionine:cobalt-factor-II C20-methyltransferase, EC 2.1.1.151
   H(+) + S-adenosyl-L-homocysteine + cobalt-factor III <=> S-adenosyl-L-methionine + cobalt-sirohydrochlorin  (intracellular)
   Genes: Alvin_1077

26. R05809, EC 2.1.1.131
   S-adenosyl-L-homocysteine + cobalt-precorrin 4 <=> S-adenosyl-L-methionine + cobalt-precorrin 3  (intracellular)
   Genes: Alvin_1077

27. cobalt-precorrin-4 methyltransferase, EC 2.1.1.133
   H(+) + S-adenosyl-L-homocysteine + cobalt-precorrin 5 <=> S-adenosyl-L-methionine + cobalt-precorrin 4  (intracellular)
   Genes: Alvin_1083

28. S-adenosyl-L-methionine:precorrin-4 C20-methyltransferase, EC 2.1.1.130
   H(+) + precorrin-3A(7-) + S-adenosyl-L-homocysteine <=> S-adenosyl-L-methionine + dihydrosirohydrochlorin  (intracellular)
   Genes: Alvin_1077

29. S-adenosyl-L-methionine:precorrin-3B C17-methyltransferase, EC 2.1.1.131
   2 H(+) + precorrin-4(8-) + S-adenosyl-L-homocysteine <=> precorrin-3B(7-) + S-adenosyl-L-methionine  (intracellular)
   Genes: Alvin_1077

30. S-adenosyl-L-methionine:precorrin-4 C11 methyltransferase, EC 2.1.1.133
   H(+) + precorrin-5(8-) + S-adenosyl-L-homocysteine <=> precorrin-4(8-) + S-adenosyl-L-methionine  (intracellular)
   Genes: Alvin_1083 or MetaCyc_GCJK_1099_MONOMER

31. R05219, EC 2.1.1.152
   2 H(+) + precorrin-6A + S-adenosyl-L-homocysteine + acetate <=> precorrin-5(8-) + S-adenosyl-L-methionine + H2O  (intracellular)
   Genes: Alvin_2225

32. S-Adenosyl-L-methionine:1-precorrin-6Y C5,15-methyltransferase (C-12-decarboxylating), EC 2.1.1.132
   2 H(+) + CO(2) + precorrin-8X(7-) + 2 S-adenosyl-L-homocysteine <=> 2 S-adenosyl-L-methionine + precorrin-6B  (intracellular)
   Genes: Alvin_1814 or MetaCyc_GCJK_1847_MONOMER

33. R09062
   S-adenosyl-L-homocysteine + Bacteriochlorophyllide d <=> 3-Vinylbacteriochlorophyllide d + S-adenosyl-L-methionine + H2O  (intracellular)
   Genes: Alvin_2643

34. S-Adenosyl-L-methionine:uroporphyrin-III C-methyltransferase, EC 1.3.1.76, 2.1.1.107
   H(+) + NADH(2-) + sirohydrochlorin <=> NAD(+) + dihydrosirohydrochlorin  (intracellular)
   Genes: Alvin_2598

35. Uroporphyrinogen-III carboxy-lyase, EC 4.1.1.37
   4 H(+) + uroporphyrinogen III(8-) <=> 4 CO(2) + coproporphyrinogen III(4-)  (intracellular)
   Genes: Alvin_0486 or Alvin_3088 or MetaCyc_GCJK_496_MONOMER or MetaCyc_GCJK_3153_MONOMER

36. Uroporphyrinogen I carboxy-lyase, EC 4.1.1.37
   4 H(+) + uroporphyrinogen I <=> 4 CO(2) + coproporphyrinogen I  (intracellular)
   Genes: Alvin_0486 or Alvin_3088 or MetaCyc_GCJK_496_MONOMER or MetaCyc_GCJK_3153_MONOMER

37. L-threonine-O-3-phosphate carboxy-lyase, EC 4.1.1.81
   H(+) + O-phosphonato-L-threonine(2-) <=> CO(2) + (R)-1-ammoniopropan-2-yl phosphate(1-)  (intracellular)
   Genes: MetaCyc_GCJK_1462_MONOMER

38. adenosylcobyric acid:(R)-1-aminopropan-2-yl phosphate ligase, EC 6.3.1.10
   H(+) + ADP + adenosylcobinamide phosphate(1-) + phosphate <=> (R)-1-ammoniopropan-2-yl phosphate(1-) + ATP + adenosylcobyrate  (intracellular)
   Genes: Alvin_1085 or Alvin_1441 or MetaCyc_GCJK_1101_MONOMER

39. R05225, EC 6.3.5.10
   4 H(+) + 4 ADP + adenosylcobyrate + 4 L-glutamate + 4 phosphate <=> adenosylcob(III)yrinate a,c-diamide + 4 H2O + 4 ATP + 4 L-glutamine zwitterion  (intracellular)
   Genes: Alvin_2223 or MetaCyc_GCJK_2268_MONOMER

40. R05224, EC 6.3.5.9
   2 H2O + 2 ATP + 2 L-glutamine zwitterion + hydrogenobyrinate <=> 2 H(+) + 2 ADP + 2 L-glutamate + 2 phosphate + hydrogenobyrinate a,c-diamide  (intracellular)
   Genes: Alvin_1263 or Alvin_1817 or MetaCyc_GCJK_3319_MONOMER or MetaCyc_GCJK_3253_MONOMER or MetaCyc_GCJK_37_MONOMER or MetaCyc_GCJK_725_MONOMER or MetaCyc_GCJK_1766_MONOMER or MetaCyc_GCJK_1767_MONOMER or MetaCyc_GCJK_1788_MONOMER or MetaCyc_GCJK_2988_MONOMER

41. L-glutamate:tRNA(Glu) ligase (AMP-forming), EC 6.1.1.17, 6.1.1.24
   ATP + L-glutamate + tRNA(Glu) <=> diphosphate(3-) + AMP + L-glutamyl-tRNA(Glu)  (intracellular)
   Genes: Alvin_0444 or MetaCyc_GCJK_454_MONOMER

42. R05222, EC 2.7.7.62
   H(+) + GTP + adenosylcobinamide phosphate(1-) <=> diphosphate(3-) + adenosylcobinamide-GDP  (intracellular)
   Genes: Alvin_1828 or MetaCyc_GCJK_1861_MONOMER

43. R05223, EC 2.7.8.26
   H(+) + GMP(3-) + adenosylcobalamin <=> adenosylcobinamide-GDP + alpha-ribazole  (intracellular)
   Genes: Alvin_0849 or MetaCyc_GCJK_860_MONOMER

44. R04594, EC 3.1.3.73
   alpha-ribazole + phosphate <=> alpha-ribazole 5'-phosphate(2-) + H2O  (intracellular)
   Genes: Alvin_0850 or MetaCyc_GCJK_861_MONOMER

45. Nicotinate-nucleotide:dimethylbenzimidazole phospho-D-ribosyltransferase, EC 2.4.2.21
   H(+) + alpha-ribazole 5'-phosphate(2-) + nicotinate <=> 5,6-dimethylbenzimidazole + nicotinate beta-D-ribonucleotide  (intracellular)
   Genes: Alvin_0851 or MetaCyc_GCJK_862_MONOMER

46. chlorophyllide-b:phytyl-diphosphate phytyltransferase, EC 2.5.1.-, 2.5.1.62
   H(+) + chlorophyll b + diphosphate(3-) <=> H(+) + Phytyl diphosphate + chlorophyllide b  (intracellular)
   Genes: Alvin_2645

47. chlorophyll chlorophyllidohydrolase, EC 3.1.1.14
   H(+) + phytol + chlorophyllide b <=> chlorophyll b + H2O  (intracellular)
   Genes: Alvin_2645

48. cobyrinate:L-glutamine amido-ligase (ADP-forming), EC 6.3.5.11
   2 H(+) + 2 ADP + 2 L-glutamate + 2 phosphate + cob(II)yrinic acid a,c diamide(4-) <=> cob(II)yrinate(6-) + 2 H2O + 2 ATP + 2 L-glutamine zwitterion  (intracellular)
   Genes: Alvin_1263 or Alvin_1817

49. R05814, EC 5.4.1.2
   cob(II)yrinate(6-) <=> cobalt-precorrin-8X  (intracellular)
   Genes: Alvin_1076

50. hydrogenobyrinic-acid-a,c-diamide:cobalt cobalt-ligase (ADP-forming), EC 6.6.1.2
   H2O + ATP + Co(2+) + hydrogenobyrinate a,c-diamide <=> 3 H(+) + ADP + phosphate + cob(II)yrinic acid a,c diamide(4-)  (intracellular)
   Genes: Alvin_3277 or MetaCyc_GCJK_2700_MONOMER

51. adenosylcobyric acid:(R)-1-aminopropan-2-ol ligase (ADP-forming), EC 6.3.1.10
   H(+) + adenosylcobinamide + ADP + phosphate <=> (2R)-2-hydroxypropylammonium + ATP + adenosylcobyrate  (intracellular)
   Genes: Alvin_1085 or Alvin_1441

52. adenosylcobinamide amidohydrolase, EC 3.5.1.90
   H2O + adenosylcobinamide <=> (2R)-2-hydroxypropylammonium + adenosylcobyrate  (intracellular)
   Genes: Alvin_1085 or Alvin_1441

53. Hydroxymethylbilane hydro-lyase(cyclizing), EC 4.2.1.75
   H2O + uroporphyrinogen III(8-) <=> preuroporphyrinogen(8-)  (intracellular)
   Genes: Alvin_0296

54. porphobilinogen:(4-[2-carboxyethyl]-3-[carboxymethyl]pyrrol-2-yl)methyltransferase (hydrolysing), EC 2.5.1.61, 4.2.1.24, 4.3.1.8
   H2O + 4 porphobilinogen(1-) <=> 4 NH4(+) + preuroporphyrinogen(8-)  (intracellular)
   Genes: Alvin_0295

55. Magnesium-protoporphyrin IX chelatase, EC 6.6.1.1
   H2O + ATP + Mg(2+) + Protoporphyrin <=> 3 H(+) + ADP + phosphate + Mg-protoporphyrin  (intracellular)
   Genes: Alvin_1182 or Alvin_1183 or Alvin_2640 or MetaCyc_GCJK_1200_MONOMER or MetaCyc_GCJK_2369_MONOMER or MetaCyc_GCJK_1199_MONOMER or MetaCyc_GCJK_2700_MONOMER

56. protoporphyrinogen-IX:oxygen oxidoreductase, EC 1.3.3.4
   3 hydrogen peroxide + Protoporphyrin <=> protoporphyrinogen(2-) + 3 dioxygen  (intracellular)

57. Fe(II):oxygen oxidoreductase, EC 1.16.3.1
   4 H(+) + 4 Fe(2+) + dioxygen <=> 4 Fe(3+) + 2 H2O  (intracellular)
   Genes: Alvin_1204

58. magnesium-protoporphyrin-IX 13-monomethyl ester,NADPH:oxygen oxidoreductase (hydroxylating), EC 1.14.13.81
   2 H2O + NADP(+) + divinyl protochlorophyllide a <=> H(+) + dioxygen + NADPH + 131-oxo-magnesium-protoporphyrin IX 13-monomethyl ester  (intracellular)
   Genes: Alvin_2224

59. 3-hydroxyethylchlorophyllide-a hydro-lyase (chlorophyllide-a-forming), EC 4.2.1.-
   H2O + chlorophyllide a <=> 3-hydroxyethylchlorophyllide a  (intracellular)
   Genes: Alvin_2643

60. chlorophyll chlorophyllidohydrolase, EC 3.1.1.14
   H2O + chlorophyll a <=> H(+) + phytol + chlorophyllide a  (intracellular)
   Genes: Alvin_2645

61. protoheme ferro-lyase (protoporphyrin-forming), EC 4.99.1.1
   2 H(+) + heme b <=> Fe(2+) + Protoporphyrin  (intracellular)
   Genes: Alvin_0409 or MetaCyc_GCJK_417_MONOMER

62. S-Adenosyl-L-methionine:uroporphyrin-III C-methyltransferase, EC 4.99.1.4
   H(+) + 2 H(+) + siroheme <=> Fe(2+) + sirohydrochlorin  (intracellular)
   Genes: Alvin_2598

63. 5-aminolevulinate hydro-lyase (adding 5-aminolevulinate and cyclizing; porphobilinogen-forming), EC 4.2.1.24
   H(+) + 2 H2O + porphobilinogen(1-) <=> 2 5-aminolevulinate  (intracellular)
   Genes: Alvin_3068 or MetaCyc_GCJK_3133_MONOMER

64. Precorrin 8X 11,12-methylmutase, EC 5.4.1.2
   H(+) + precorrin-8X(7-) <=> hydrogenobyrinate  (intracellular)
   Genes: Alvin_1076 or MetaCyc_GCJK_1092_MONOMER

65. cobalt-precorrin 5A acylhydrolase, EC 3.7.1.12
   H(+) + acetaldehyde + Cobalt-precorrin 5B <=> 2 H(+) + H2O + cobalt-precorrin 5  (intracellular)
   Genes: Alvin_1820

66. R05221, EC 2.7.1.156
   H(+) + ADP + adenosylcobinamide phosphate(1-) <=> ATP + adenosylcobinamide  (intracellular)
   Genes: Alvin_1828

67. R06558, EC 2.7.1.156
   H(+) + GTP + adenosylcobinamide <=> H(+) + GDP(2-) + adenosylcobinamide phosphate(1-)  (intracellular)
   Genes: Alvin_1828